One subsystem of B_wexlerae (DriesClose/Validation-PaRMMoSaHN), a genome-scale metabolic model of an organism or community that the file does not name: 7 reactions and 3 genes.

reaction | equation | compartment | EC | gene rule | PMID
L-Leucine:2-oxoglutarate aminotransferase | 2-Oxoglutarate + L-Leucine ⇌ L-Glutamate + 4MOP | cytosol | 2.6.1.42 | KMAKEL_03075 | -
L-Valine:2-oxoglutarate aminotransferase | 2-Oxoglutarate + L-Valine ⇌ L-Glutamate + 3-Methyl-2-oxobutanoate | cytosol | 2.6.1.42 | KMAKEL_03075 | -
L-Isoleucine:2-oxoglutarate aminotransferase | 2-Oxoglutarate + L-Isoleucine ⇌ L-Glutamate + 3MOP | cytosol | 2.6.1.42 | KMAKEL_03075 | -
D-2-hydroxyacid dehydrogenase (NAD(+)) | H+ + NADH + 4MOP → NAD + D-2-Hydroxyisocaproate | cytosol | 1.1.1.345 | KMAKEL_00295 | -
Butanoyl-CoA:(acceptor) 2,3-oxidoreductase | H+ + NADH + Crotonyl-CoA → NAD + Butyryl-CoA | cytosol | 1.3.1.44 | KMAKEL_01520 | -
trans-2-hexenoyl-CoA  reductase (NAD+) | H+ + NADH + (2E)-Hexenoyl-CoA → NAD + Hexanoyl-CoA | cytosol | 1.3.1.44 | KMAKEL_01520 | -
trans-2-enoyl-CoA reductase (NAD+) | H+ + NADH + 4-methylpent-2-enoyl-CoA → NAD + 4-methylpentanoyl-CoA | cytosol | 1.3.1.44 | KMAKEL_01520 | -

Genes: KMAKEL_03075, KMAKEL_01520, KMAKEL_00295

Subsystem: L-leucine degradation IV (Stickland reaction)